Zeatin biosynthesis in Thiomicrospira crunogena (strain XCL-2)
Subsystem of Path2Models BMID000000140611, a genome-scale metabolic model of Thiomicrospira crunogena (strain XCL-2). It holds 1 reaction and 1 gene.
The model assigns no subsystems; reactions are grouped by the KEGG pathway of their KEGG reaction, so a group may be only a fragment of its pathway. Arrows are two-way because the pipeline did not curate directions.

1. delta2-isopentenyl-diphosphate:tRNA isopentenyltransferase, EC 2.5.1.75, 2.5.1.8
   Dimethylallyl diphosphate + polynucleotide <-> diphosphate(3-) + tRNA containing 6-isopentenyladenosine  (intracellular)
   Genes: Tcr_1085